AGORA2 Acinetobacter baumannii AB 2009 04 02 7: Methionine and cysteine metabolism
Organism: Acinetobacter baumannii AB 2009 04 02 7
22 reactions and 25 genes.

- O-Acetyl-L-homoserine + Reduced thioredoxin + thiosulfate(2-) <-> Acetate + H+ + L-homocysteine + Sulfite + Oxidized thioredoxin in the cytosol. O-Acetyl-L-homoserine acetate-lyase (EC 2.5.1.49), encoded by B760_RS0114035 or B760_RS0110995. MetaNetX MNXR93985.
- O-Acetyl-L-serine + Reduced thioredoxin + thiosulfate(2-) <-> Acetate + L-cysteine + H+ + Sulfite + Oxidized thioredoxin in the cytosol. cysteine synthase (Thiosulfate) (EC 2.5.1.47), encoded by B760_RS0118545. MetaNetX MNXR82091.
- L-cysteine + H2O -> Hydrogen sulfide + Ammonium + Pyruvate in the cytosol. Cysteine Desulfhydrase (EC 4.4.1.1), encoded by B760_RS0102110. MetaNetX MNXR82085.
- O-Acetyl-L-homoserine + Hydrogen sulfide -> Acetate + H+ + L-homocysteine in the cytosol. O-acetylhomoserine (thiol)-lyase (EC 2.5.1.49), encoded by 1221264.3.1770.peg or 1221264.3.2697.peg. MetaNetX MNXR30666.
- S-Adenosyl-L-homocysteine + H2O <-> Adenosine + L-homocysteine in the cytosol. Adenosylhomocysteinase (EC 3.3.1.1), encoded by B760_RS0107305. MetaNetX MNXR578.
- L-homocysteine + L-serine -> L-cystathionine + H2O in the cytosol. Cystathionine Beta-Synthase (EC 4.2.1.22), encoded by 1221264.3.2929_7.peg or 1221264.3.3563_5.peg. Rhea 10115; KEGG R01290; MetaNetX MNXR97019.
- L-cystathionine + H2O -> L-homocysteine + Ammonium + Pyruvate in the cytosol. cystathionine b-lyase (EC 4.4.1.8), encoded by 1221264.3.395_18.peg. MetaNetX MNXR93712.
- S-Adenosyl-L-methionine + L-homocysteine -> S-Adenosyl-L-homocysteine + H+ + L-methionine in the cytosol. homocysteine S-methyltransferase (EC 2.1.1.10), encoded by 1221264.3.764.peg. MetaNetX MNXR2929.
- 5 Methyltetrahydropteroyltri L glutamate + S-Adenosyl-L-homocysteine + H+ <-> S-Adenosyl-L-methionine + Tetrahydropteroyltri L glutamate in the cytosol. Methyltransferase (EC 2.1.1.-), encoded by B760_RS0116710. MetaNetX MNXR29256.
- S-Adenosyl-L-homocysteine + H2O <-> Adenine + S-Ribosyl-L-homocysteine in the cytosol. S-adenosylhomocysteine nucleosidase reversible (EC 3.2.2.9), encoded by B760_RS0107885 and B760_RS0107885. MetaNetX MNXR579.
- ATP + H2O + L-methionine -> S-Adenosyl-L-methionine + phosphate + Diphosphate in the cytosol. Methionine Adenosyltransferase (EC 2.5.1.6), encoded by B760_RS0113765. Rhea 21083; KEGG R00177; MetaNetX MNXR101407.
- L-Methionine Sulfoxide + Reduced thioredoxin <-> H2O + L-methionine + Oxidized thioredoxin in the cytosol. L-methionine-S-oxide reductase, reversible (EC 1.8.4.13, 1.8.4.14), encoded by B760_RS0108405. MetaNetX MNXR83306.
- L-homocysteine + S-Methyl-L-methionine -> H+ + 2 L-methionine in the cytosol. Homocysteine Methyltransferase (EC 2.1.1.10), encoded by B760_RS0104005. MetaNetX MNXR2930.
- 5-Methyltetrahydrofolate + L-homocysteine -> H+ + L-methionine + 5,6,7,8-Tetrahydrofolate in the cytosol. Methionine Synthase (EC 2.1.1.13), encoded by 1221264.3.1724.peg. Rhea 11175; KEGG R00946; MetaNetX MNXR101481.
- 5 Methyltetrahydropteroyltri L glutamate + L-homocysteine -> L-methionine + Tetrahydropteroyltri L glutamate in the cytosol. 5 methyltetrahydropteroyltriglutamate homocysteine S methyltransferase (EC 2.1.1.14), encoded by 1221264.3.3222_18.peg. MetaNetX MNXR7613.
- O-Acetyl-L-serine + Hydrogen sulfide -> Acetate + L-cysteine + H+ in the cytosol. cysteine synthase (EC 2.5.1.47), encoded by 1221264.3.2929_7.peg or 1221264.3.3563_5.peg. MetaNetX MNXR30965.
- Hydrogen sulfide + O-Succinyl-L-homoserine -> H+ + L-homocysteine + Succinate in the cytosol. O-succinylhomoserine lyase (H2S), irreversible (EC 4.2.99.9), encoded by B760_RS0110995 or B760_RS0114035. MetaNetX MNXR32404.
- L-homoserine + Succinyl-CoA -> CoA + O-Succinyl-L-homoserine in the cytosol. homoserine O-succinyltransferase (EC 2.3.1.46), encoded by 1221264.3.1594.peg. MetaNetX MNXR3051.
- Phosphoadenosine phosphosulfate + Reduced thioredoxin -> 2 H+ + adenosine 3,5-bismonophosphate(4-) + Sulfite + Oxidized thioredoxin in the cytosol. RE3009C, encoded by B760_RS0107085 and (B760_RS0111980 or B760_RS0107085). MetaNetX MNXR83571.
- Acetyl-CoA + L-serine -> O-Acetyl-L-serine + CoA in the cytosol. Serine acetyltransferase (EC 2.3.1.30), encoded by 1221264.3.319_1.peg or 1221264.3.3538_1.peg. MetaNetX MNXR4808.
- 2-keto-4-methylthiobutyrate + L-glutamate -> 2-Oxoglutarate + L-methionine in the cytosol. 2-keto-4-methylthiobutyrate transamination (EC 2.6.1.5, 2.6.1.57), encoded by B760_RS0100870. KEGG R07396; MetaNetX MNXR95923.
- L-serine -> Ammonium + Pyruvate in the cytosol. L-Serine Ammonia-Lyase Ec:4.3.1.17, encoded by B760_RS0116530 and B760_RS0116530. MetaNetX MNXR84190.

Genes: B760_RS0116710, B760_RS0107305, B760_RS0107885, 1221264.3.1770.peg, 1221264.3.2697.peg, B760_RS0114035, B760_RS0110995, B760_RS0102110, 1221264.3.2929_7.peg, 1221264.3.3563_5.peg, B760_RS0118545, 1221264.3.395_18.peg, 1221264.3.764.peg, B760_RS0104005, 1221264.3.1594.peg, B760_RS0113765, 1221264.3.1724.peg, B760_RS0108405, 1221264.3.3222_18.peg, B760_RS0107085, B760_RS0111980, 1221264.3.319_1.peg, 1221264.3.3538_1.peg, B760_RS0100870, B760_RS0116530